Fatty acid oxidation in Enterococcus faecalis B4674
Subsystem of AGORA2 Enterococcus faecalis B4674, a genome-scale metabolic model of Enterococcus faecalis B4674, version 2.01. It holds 3 reactions and 5 genes.

1. Acetyl Coenzyme A Carboxylase (ACCOAC), EC 6.4.1.2
   Acetyl-CoA + ATP + Bicarbonate -> ADP + H+ + Malonyl-CoA + phosphate  (cytosol)
   Genes: SQQ_RS19340
   Rhea 11311; KEGG R00742; MetaNetX MNXR95219

2. Malonyl Coenzyme A-Acp Transacylase (MCOATA), EC 2.3.1.85
   acyl carrier protein + Malonyl-CoA <-> CoA + Malonyl-[acyl-carrier protein]  (cytosol)
   Genes: SQQ_RS16905
   MetaNetX MNXR35619

3. Acetyl Coenzyme A Acp Transacylase (ACOATA), EC 2.3.1.38
   acyl carrier protein + Acetyl-CoA <-> Acetyl-ACP + CoA  (cytosol)
   Genes: SQQ_RS16920 and (SQQ_RS04110 or SQQ_RS16895)
   MetaNetX MNXR35617